Arabinose Metabolism in Yarrowia lipolytica CLIB122
Subsystem of Model Exported from COBRA Toolbox (hongzhonglu/Unified_Yeast_GEMs_Database), a genome-scale metabolic model of Yarrowia lipolytica CLIB122. It holds 3 reactions and 3 genes.

- NAD+ + D_Arabinose -> H + Nicotinamide adenine dinucleotide reduced + D Arabinono 1 4 lactone in the cytoplasm. D arabinose 1 dehydrogenase NAD (EC 1.1.1.116, 1.1.1.117), encoded by COBRAProtein107 [YALI0F30811g].
- NADP+ + D_Arabinose -> H + Nicotinamide adenine dinucleotide phosphate reduced + D Arabinono 1 4 lactone in the cytoplasm. D arabinose 1 dehydrogenase NADP (EC 1.1.1.117), encoded by COBRAProtein79 [YALI0A15906g].
- H + Nicotinamide adenine dinucleotide phosphate reduced + L_Arabinose -> NADP+ + L_Arabinitol in the cytoplasm. arabinose reductase (EC 1.1.1.2, 1.1.1.21), encoded by COBRAProtein108 [YALI0D07634g].